One subsystem of Path2Models BMID000000140393, a genome-scale metabolic model of Francisella tularensis subsp. tularensis (strain SCHU S4 / Schu 4): 3 reactions and 1 gene.
The model assigns no subsystems; reactions are grouped by the KEGG pathway of their KEGG reaction, so a group may be only a fragment of its pathway. Arrows are two-way because the pipeline did not curate directions.

1. ATP:sulfate adenylyltransferase, EC 2.7.7.4
   H(+) + ATP + sulfate <-> diphosphate(3-) + adenosine 5'-phosphosulfate  (intracellular)
   Genes: FTT_1050c

2. ADP:sulfate adenylyltransferase, EC 2.7.7.5
   H(+) + sulfate + ADP <-> adenosine 5'-phosphosulfate + phosphate  (intracellular)
   Genes: FTT_1050c

3. Adenylylsulfate sulfohydrolase, EC 3.6.2.1
   H2O + adenosine 5'-phosphosulfate <-> 2 H(+) + AMP + sulfate  (intracellular)
   Genes: FTT_1050c

Subsystem: Sulfur metabolism